Stanieria-Cyanosphaera (paromita98/RECONSTRUCTION-OF-GENOME-SCALE-METABOLIC-MODEL): PWY-5386-1
Organism: Stanieria cyanosphaera
4 reactions and 2 genes.

1. (R)-S-Lactoylglutathione hydrolase (rxn01274_c0), EC 3.1.2.6, 3.1.2.8
   H2O + (R)-S-Lactoylglutathione => H+ + GSH + D-Lactate  (cytosol)
   Genes: NC_019748_1_3540941_3541711
   KEGG R01736; MetaNetX MNXR100353

2. (R)-S-Lactoylglutathione methylglyoxal-lyase (isomerizing) (rxn01834_c0), EC 4.4.1.5
   (R)-S-Lactoylglutathione <=> GSH + 2-Oxopropanal  (cytosol)
   KEGG R02530; MetaNetX MNXR100355

3. (R)-Lactate:ferricytochrome-c 2-oxidoreductase (rxn00146_c0), EC 1.1.2.4
   2 Cytochrome c3+ + D-Lactate => 2 H+ + Pyruvate + 2 Cytochrome c2+  (cytosol)
   Genes: NC_019748_1_611785_613191

4. S-(2-Hydroxyacyl)glutathione hydrolase (rxn06584_c0), EC 3.1.2.6, 3.1.2.8
   H2O + S-(2-Hydroxyacyl)glutathione => GSH + 2-Hydroxy carboxylate  (cytosol)
   Genes: NC_019748_1_3540941_3541711
   KEGG R04090; MetaNetX MNXR108648